One subsystem of SRR9205657.asm1 (Gibbons-Lab/2021_microbiome_course_data), a genome-scale metabolic model of an organism or community that the file does not name: 36 reactions and 13 genes.
The model file names no subsystems; reactions are grouped by the subsystem or pathway that their identifiers have in BiGG, VMH, KEGG or MetaCyc, so a group may be only a fragment of its pathway.

- 3 Hydroxy 4Z decenoyl CoA ⇌ 2 trans 4 cis decadienoyl CoA + H2O in the cytosol. 3 hydroxyacyl CoA dehydratase  3 hydroxy  4Z  decenyl CoA, encoded by k141_106_24.
- H2O + Linoleic coenzyme A → CoA + H+ + Linoleic acid (all cis C18:2) n-6 in the cytosol. Linoleoyl-CoA hydrolase (18:2(9Z,12Z)) (EC 3.1.2.2), no gene assigned.
- ATP + CoA + Tetradecenoate (n-C14:1) → AMP + Diphosphate + Tetradecenoyl-CoA (n-C14:1CoA) in the cytosol. Fatty acid  CoA ligase  tetradecenoate (EC 6.2.1.3), encoded by k141_125_52 or k141_128_256 or k141_161_140 or k141_41_91 or k141_4_41.
- ATP + CoA + Hexanoate (n-C6:0) → AMP + Hexanoyl-CoA (n-C6:0CoA) + Diphosphate in the cytosol. Fatty acid  CoA ligase  hexanoate, encoded by k141_4_41.
- ATP [cytosol] + CoA [cytosol] + H+ [periplasm] + 10 Phenyldecanoic acid [periplasm] → AMP [cytosol] + H+ [cytosol] + Phenyl Decanoyl CoA Phe C100CoA [cytosol] + Diphosphate [cytosol]. Fatty acid  CoA ligase  Phenyl decanoate transport via vectoral Co A coupling, encoded by k141_128_50 or k141_4_41.
- FAD + Phenyl Decanoyl CoA Phe C100CoA + 2 H+ ⇌ FADH2 + Phenyl deca 2 enoyl CoA in the cytosol. Acyl CoA dehydrogenase  Phenyldecanoyl CoA, encoded by k141_49_33.
- ATP [cytosol] + CoA [cytosol] + H+ [periplasm] + 5 phenylvaleric acid [periplasm] → AMP [cytosol] + H+ [cytosol] + Diphosphate [cytosol] + Phenyl Pentanoyl CoA Phe C50CoA [cytosol]. Fatty acid  CoA ligase  Phenyl pentanoate transport via vectoral Co A coupling, encoded by k141_128_50 or k141_4_41.
- FAD + Phenyl Pentanoyl CoA Phe C50CoA + 2 H+ ⇌ FADH2 + Phenyl pent 2 enoyl CoA in the cytosol. Acyl CoA dehydrogenase  Phenylpentanoyl CoA, encoded by k141_49_33.
- ATP [cytosol] + CoA [cytosol] + H+ [periplasm] + 6 Phenylhexanoic acid [periplasm] → AMP [cytosol] + H+ [cytosol] + Phenyl Hexanoyl CoA Phe C160CoA [cytosol] + Diphosphate [cytosol]. Fatty acid  CoA ligase  Phenyl hexanoate transport via vectoral Co A coupling, encoded by k141_128_50 or k141_4_41.
- FAD + Phenyl Hexanoyl CoA Phe C160CoA + 2 H+ ⇌ FADH2 + Phenyl hexa 2 enoyl CoA in the cytosol. Acyl CoA dehydrogenase  Phenylhexanoyl CoA, encoded by k141_49_33.
- ATP [cytosol] + CoA [cytosol] + H+ [periplasm] + 7 Phenylheptanoic acid [periplasm] → AMP [cytosol] + H+ [cytosol] + Phenyl Heptanoyl CoA Phe C70CoA [cytosol] + Diphosphate [cytosol]. Fatty acid  CoA ligase  Phenyl heptanoate transport via vectoral Co A coupling, encoded by k141_128_50 or k141_4_41.
- FAD + Phenyl Heptanoyl CoA Phe C70CoA + 2 H+ ⇌ FADH2 + Phenyl hepta 2 enoyl CoA in the cytosol. Acyl CoA dehydrogenase  Phenylheptanoyl CoA, encoded by k141_49_33.
- ATP [cytosol] + CoA [cytosol] + H+ [periplasm] + 8 Phenyloctanoic acid [periplasm] → AMP [cytosol] + H+ [cytosol] + Phenyl Octanoyl CoA Phe C80CoA [cytosol] + Diphosphate [cytosol]. Fatty acid  CoA ligase  Phenyl octanoate transport via vectoral Co A coupling, encoded by k141_128_50 or k141_4_41.
- FAD + Phenyl Octanoyl CoA Phe C80CoA + 2 H+ ⇌ FADH2 + Phenyl octa 2 enoyl CoA in the cytosol. Acyl CoA dehydrogenase  Phenyloctanoyl CoA, encoded by k141_49_33.
- ATP [cytosol] + CoA [cytosol] + H+ [periplasm] + 9 Phenylnonanoic acid [periplasm] → AMP [cytosol] + H+ [cytosol] + Phenyl nonanoyl CoA Phe C90CoA [cytosol] + Diphosphate [cytosol]. Fatty acid  CoA ligase  Phenyl nonanoate transport via vectoral Co A coupling, encoded by k141_128_50 or k141_4_41.
- FAD + Phenyl nonanoyl CoA Phe C90CoA + 2 H+ ⇌ FADH2 + Phenyl nona 2 enoyl CoA in the cytosol. Acyl CoA dehydrogenase  Phenylnonanoyl CoA, encoded by k141_49_33.
- 3 Hydroxy 4Z decenoyl CoA + NAD+ → 3 oxo 4Z decenoyl CoA + H+ + NADH in the cytosol. 3 hydroxyacyl CoA dehydrogenase  3 oxo  4Z  decenyl CoA, no gene assigned.
- H2O + Vaccenyl coenzyme A → CoA + H+ + Vaccenic acid in the cytosol. Palmitoyl Coenzyme A Hydrolase, no gene assigned.
- H+ + Malonyl CoA → Acetyl-CoA + CO2 in the cytosol. Malonyl-CoA Decarboxylase cytoplasmic (EC 4.1.1.9), encoded by k141_13_22 and k141_25_16 and k141_97_170.
- Acetyl-CoA + 8 H+ + 3 Malonyl CoA + 6 NADPH → 3 CO2 + 4 CoA + 2 H2O + 6 NADP+ + Octanoate (n-C8:0) in the cytosol. Fatty acid synthase  n C80   lumped reaction (EC 2.3.1.85), encoded by k141_128_17.
- 3 H+ + Malonyl CoA + 2 NADPH + Octanoate (n-C8:0) → CO2 + CoA + Decanoate (n-C10:0) + H2O + 2 NADP+ in the cytosol. Fatty acid synthase  n C100 (EC 2.3.1.85), encoded by k141_128_17.
- Decanoate (n-C10:0) + 3 H+ + Malonyl CoA + 2 NADPH → CO2 + CoA + Dodecanoate (n-C12:0) + H2O + 2 NADP+ in the cytosol. Fatty acid synthase  n C120 (EC 2.3.1.85), encoded by k141_128_17.
- Dodecanoate (n-C12:0) + 3 H+ + Malonyl CoA + 2 NADPH → CO2 + CoA + H2O + 2 NADP+ + Tetradecanoate (n-C14:0) in the cytosol. Fatty acid synthase  n C140 (EC 2.3.1.85), encoded by k141_128_17 or k141_168_3.
- ATP + 7 CoA + 6 FAD + 6 H2O + 6 NAD+ + Tetradecanoate (n-C14:0) → 7 Acetyl-CoA + AMP + 6 FADH2 + 6 H+ + 6 NADH + Diphosphate in the cytosol. Fatty acid oxidation (tetradecanoate), no gene assigned.
- 3 H+ + Malonyl CoA + 2 NADPH + Tetradecanoate (n-C14:0) → CO2 + CoA + H2O + Hexadecanoate (n-C16:0) + 2 NADP+ in the cytosol. Fatty acid synthase  n C160 (EC 2.3.1.85), encoded by k141_128_17.
- 3 H+ + Hexadecanoate (n-C16:0) + Malonyl CoA + 2 NADPH → CO2 + CoA + H2O + 2 NADP+ + Octadecanoate (n-C18:0) in the cytosol. Fatty acid synthase  n C180 (EC 2.3.1.85), encoded by k141_128_17.
- ATP + 9 CoA + 8 FAD + 8 H2O + 8 NAD+ + Octadecanoate (n-C18:0) → 9 Acetyl-CoA + AMP + 8 FADH2 + 8 H+ + 8 NADH + Diphosphate in the cytosol. Fatty acid oxidation (octadecanoate), no gene assigned.
- 4 H+ + Hexadecanoate (n-C16:0) + Malonyl CoA + 3 NADPH + O2 → CO2 + CoA + 3 H2O + 3 NADP+ + Octadecenoate (n-C18:1) in the cytosol. Fatty acid synthase  n C181, encoded by k141_128_17.
- 4 H+ + Malonyl CoA + 3 NADPH + O2 + Tetradecanoate (n-C14:0) → CO2 + CoA + 3 H2O + Hexadecenoate (n-C16:1) + 3 NADP+ in the cytosol. Fatty acid synthase  n C161, encoded by k141_128_17.
- ATP + CoA + Dodecanoate (n-C12:0) → AMP + Dodecanoyl-CoA (n-C12:0CoA) + Diphosphate in the cytosol. Long-Chain-Fatty-Acid Coenzyme A Ligase, encoded by k141_125_52 or k141_128_256 or k141_41_91 or k141_4_41.
- H2O + Pentanoyl-CoA → CoA + H+ + Pentanoate in the cytosol. Fatty acid CoA thioesterase  pentanoate, no gene assigned.
- ATP + CoA + Pentanoate → AMP + Diphosphate + Pentanoyl-CoA in the cytosol. Fatty acid  CoA ligase  pentanoate, encoded by k141_4_41.
- H2O + Heptanoyl-COA → CoA + H+ + Heptanoate in the cytosol. Fatty acid CoA thioesterase  heptanoate, no gene assigned.
- ATP + CoA + Heptanoate → AMP + Heptanoyl-COA + Diphosphate in the cytosol. Acyl-CoA synthetase (7:0), encoded by k141_128_256 or k141_4_41.
- H2O + Nonanoyl CoA → CoA + H+ + Nonanoate in the cytosol. Fatty acid CoA thioesterase  nonanoate, no gene assigned.
- ATP + CoA + Nonanoate → AMP + Nonanoyl CoA + Diphosphate in the cytosol. Fatty acid  CoA ligase  nonanoic acid, encoded by k141_4_41.

Genes: k141_49_33, k141_106_24, k141_125_52, k141_128_256, k141_161_140, k141_41_91, k141_4_41, k141_128_50, k141_128_17, k141_168_3, k141_13_22, k141_25_16, k141_97_170

Subsystem: Fatty Acid Metabolism